bin_57_operams (gzampieri/coco_paper): Pyruvate metabolism
Organism: an organism or community that the file does not name
5 reactions and 4 genes.
The model file names no subsystems; reactions are grouped by the subsystem or pathway that their identifiers have in BiGG, VMH, KEGG or MetaCyc, so a group may be only a fragment of its pathway.

1. Acetyl-CoA synthetase, EC 6.2.1.1
   Acetate + ATP + CoA -> Acetyl-CoA + AMP + Diphosphate  (cytosol)
   Genes: bin_57_operams__6_61

2. Phosphotransacetylase, EC 2.3.1.8
   Acetyl-CoA + Phosphate <-> Acetyl phosphate + CoA  (cytosol)

3. D-lactate dehydrogenase, EC 1.1.1.28
   D-Lactate + NAD+ <-> H+ + NADH + Pyruvate  (cytosol)
   Genes: bin_57_operams__1_34

4. Pyruvate synthase
   CoA + 2 Flavodoxin semi oxidized + Pyruvate -> Acetyl-CoA + CO2 + 2 Flavodoxin reduced + H+  (cytosol)
   Genes: bin_57_operams__3_21

5. Sodium transport out via ABC system, EC 3.6.3.15, 3.6.3.7
   ATP [cytosol] + H2O [cytosol] + Sodium [cytosol] -> ADP [cytosol] + H+ [cytosol] + Phosphate [cytosol] + Sodium [extracellular space]
   Genes: bin_57_operams__15_51

Genes: bin_57_operams__6_61, bin_57_operams__1_34, bin_57_operams__15_51, bin_57_operams__3_21